Path2Models BMID000000141713: Glycerophospholipid metabolism
Organism: Ureaplasma urealyticum serovar 10 (strain ATCC 33699 / Western)
8 reactions and 7 genes.
The model assigns no subsystems; reactions are grouped by the KEGG pathway of their KEGG reaction, so a group may be only a fragment of its pathway. Arrows are two-way because the pipeline did not curate directions.

1. sn-Glycerol-3-phosphate:NAD+ 2-oxidoreductase, EC 1.1.1.261, 1.1.1.8, 1.1.1.94
   H(+) + NADH(2-) + glycerone phosphate <=> sn-glycerol 3-phosphate(2-) + NAD(+)  (intracellular)
   Genes: UUR10_0425

2. acyl-CoA:sn-glycerol-3-phosphate 1-O-acyltransferase, EC 2.3.1.15
   CoA + 1-acyl-sn-glycerol 3-phosphate <=> acyl-CoA + sn-glycerol 3-phosphate(2-)  (intracellular)
   Genes: UUR10_0197 or UUR10_0448

3. acyl-CoA:1-acyl-sn-glycerol-3-phosphate 2-O-acyltransferase, EC 2.3.1.51
   a 1,2-diacylglycerol-3-phosphate + CoA <=> 1-acyl-sn-glycerol 3-phosphate + acyl-CoA  (intracellular)
   Genes: UUR10_0351

4. sn-Glycerol-3-phosphate:NADP+ 2-oxidoreductase, EC 1.1.1.261, 1.1.1.94
   H(+) + NADPH + glycerone phosphate <=> NADP(+) + sn-glycerol 3-phosphate(2-)  (intracellular)
   Genes: UUR10_0425

5. CDP-diacylglycerol:sn-glycerol-3-phosphate 3-phosphatidyltransferase, EC 2.7.8.5
   H(+) + CMP + 3-(3-sn-phosphatidyl)-sn-glycerol 1-phosphate <=> a CDP-diacylglycerol + sn-glycerol 3-phosphate(2-)  (intracellular)
   Genes: UUR10_0373

6. CTP:phosphatidate cytidyltransferase, EC 2.7.7.41
   H(+) + diphosphate(3-) + a CDP-diacylglycerol <=> H(+) + a 1,2-diacylglycerol-3-phosphate + CTP(3-)  (intracellular)
   Genes: UUR10_0593

7. CDP-diacylglycerol:phosphatidylglycerol 3-phosphatidyltransferase, EC 2.7.8.-, 2.7.8.5
   H(+) + CMP + a cardiolipin <=> a CDP-diacylglycerol + sn-glycerol 3-phosphate(2-)  (intracellular)
   Genes: UUR10_0692

8. R07390, EC 2.7.8.-
   alditol + a cardiolipin <=> 2 sn-glycerol 3-phosphate(2-)  (intracellular)
   Genes: UUR10_0692

Genes: UUR10_0351, UUR10_0197, UUR10_0448, UUR10_0425, UUR10_0593, UUR10_0373, UUR10_0692